Sulfur metabolism in Bifidobacterium animalis subsp lactis BLC1
Subsystem of AGORA2 Bifidobacterium animalis subsp lactis BLC1, a genome-scale metabolic model of Bifidobacterium animalis subsp lactis BLC1, version 2.01. It holds 6 reactions and 10 genes.

- S-Alkyl-L-cysteine S-oxide ⇌ 2-aminoacrylic acid + Alkyl sulfenate in the cytosol. S-Alkyl-L-cysteine S-oxide alkyl-sulfenate-lyase, encoded by BLC1_RS05305 or WP_004268678.1.
- 2 Aryl thiol + Hydroperoxide ⇌ H2O + alcohol + Oxidized thiol-containing reductant (R-S-S-R) in the cytosol. thiol-containing-reductant:hydroperoxide oxidoreductase, encoded by WP_004268719.1 or WP_004217876.1 or WP_004217905.1.
- Acetoacetate + Coenzyme M + NADP+ ⇌ CO2 + NADPH + 2-(2-Oxopropylthio)ethanesulfonate in the cytosol. 2-mercaptoethanesulfonate,acetoacetate:NADP+ oxidoreductase, encoded by WP_004218999.1.
- H2O + S-Methyl-3-phospho-1-thio-D-glycerate ⇌ H+ + S-Methyl-1-thio-D-glycerate + phosphate in the cytosol. S-Methyl-3-phospho-1-thio-D-glycerate phosphohydrolase, encoded by BLC1_RS03965.
- H+ + NADPH + Oxidized thioredoxin ⇌ NADP+ + Reduced thioredoxin in the cytosol. Thioredoxin reductase (EC 1.8.1.9), encoded by WP_004217903.1 or BLC1_RS08000. MetaNetX MNXR84310.
- 2 Reduced glutathione + thiosulfate(2-) ⇌ Oxidized glutathione + Hydrogen sulfide + Sulfite in the cytosol. Thiosulfate thiol sulfurtransferase, encoded by WP_004217840.1. MetaNetX MNXR84885.